Cardiolipin Biosynthesis CL(8:0/12:0/14:0/i-22:0) (SMP0304965)

Organism: Mus musculus
Category: Metabolite Pathway / Metabolic

Summary:
Cardiolipin (CL) is an important component of the inner mitochondrial membrane where it constitutes about 20% of the total lipid composition. It is essential for the optimal function of numerous enzymes that are involved in mitochondrial energy metabolism (Wikipedia). Cardiolipin biosynthesis occurs mainly in the mitochondria, but there also exists an alternative synthesis route for CDP-diacylglycerol that takes place in the endoplasmic reticulum. This second route may supplement this pathway. All membrane-localized enzymes are coloured dark green in the image. First, dihydroxyacetone phosphate (or glycerone phosphate) from glycolysis is used by the cytosolic enzyme glycerol-3-phosphate dehydrogenase [NAD(+)] to synthesize sn-glycerol 3-phosphate. Second, the mitochondrial outer membrane enzyme glycerol-3-phosphate acyltransferase esterifies an acyl-group to the sn-1 position of sn-glycerol 3-phosphate to form 1-acyl-sn-glycerol 3-phosphate (lysophosphatidic acid or LPA). Third, the enzyme 1-acyl-sn-glycerol-3-phosphate acyltransferase converts LPA into phosphatidic acid (PA or 1,2-diacyl-sn-glycerol 3-phosphate) by esterifying an acyl-group to the sn-2 position of the glycerol backbone. PA is then transferred to the inner mitochondrial membrane to continue cardiolipin synthesis. Fourth, magnesium-dependent phosphatidate cytidylyltransferase catalyzes the conversion of PA into CDP-diacylglycerol. Fifth, CDP-diacylglycerol--glycerol-3-phosphate 3-phosphatidyltransferase synthesizes phosphatidylglycerophosphate (PGP). Sixth, phosphatidylglycerophosphatase and protein-tyrosine phosphatase dephosphorylates PGP to form phosphatidylglycerol (PG). Last, cardiolipin synthase catalyzes the synthesis of cardiolipin by transferring a phosphatidyl group from a second CDP-diacylglycerol to PG. It requires a divalent metal cation cofactor.

References:
PMID 3027100, PMID 3755721, PMID 3015943, PMID 1721057, PMID 16682971, PMID 16141072